# Pentose phosphate pathway - Salmonella enterica subsp. enterica serovar Typhimurium SL1344
KEGG pathway sey00030
Organism: Salmonella enterica subsp. enterica serovar Typhimurium SL1344 (Prokaryotes > Bacteria > Enterobacteria > Salmonella)
Genes are placed on KEGG's reference pathway by orthology. The organism may not use every step.
Class: Metabolism > Carbohydrate metabolism

Pentose phosphate pathway (Pentose phosphate cycle) (module M00004, complete in this genome)
1. beta-D-Glucose 6-phosphate => D-Glucono-1,5-lactone 6-phosphate. beta-D-Glucose 6-phosphate + NADP+ <=> D-Glucono-1,5-lactone 6-phosphate + NADPH + H+ (R02736, EC 1.1.1.363, 1.1.1.49). Catalysed by glucose-6-phosphate 1-dehydrogenase: zwf (SL1344_1820). Alternatively: beta-D-Glucose 6-phosphate + NAD+ <=> D-Glucono-1,5-lactone 6-phosphate + NADH + H+ (R10907, EC 1.1.1.363). Catalysed by glucose-6-phosphate 1-dehydrogenase: zwf.
2. D-Glucono-1,5-lactone 6-phosphate => 6-Phospho-D-gluconate. D-Glucono-1,5-lactone 6-phosphate + H2O <=> 6-Phospho-D-gluconate (R02035, EC 3.1.1.31). Catalysed by 6-phosphogluconolactonase: ybhE (SL1344_0762).
3. 6-Phospho-D-gluconate => D-Ribulose 5-phosphate. 6-Phospho-D-gluconate + NADP+ <=> D-Ribulose 5-phosphate + CO2 + NADPH + H+ (R01528, EC 1.1.1.44). Catalysed by 6-phosphogluconate dehydrogenase: gnd (SL1344_2058). Alternatively: 6-Phospho-D-gluconate + NAD+ <=> D-Ribulose 5-phosphate + CO2 + NADH + H+ (R10221, EC 1.1.1.343). Catalysed by 6-phosphogluconate dehydrogenase: gnd.
4. D-Ribulose 5-phosphate <=> D-Xylulose 5-phosphate (R01529, EC 5.1.3.1). Catalysed by ribulose-phosphate 3-epimerase: SL1344_4029, rpe (SL1344_3450).
5. From the product of step 3: D-Ribulose 5-phosphate <=> D-Ribose 5-phosphate. D-Ribose 5-phosphate <=> D-Ribulose 5-phosphate (R01056, EC 5.3.1.6). Catalysed by ribose 5-phosphate isomerase A: rpiA (SL1344_3039).
6. D-Ribose 5-phosphate + D-Xylulose 5-phosphate <=> Sedoheptulose 7-phosphate + D-Glyceraldehyde 3-phosphate. Sedoheptulose 7-phosphate + D-Glyceraldehyde 3-phosphate <=> D-Ribose 5-phosphate + D-Xylulose 5-phosphate (R01641, EC 2.2.1.1). Catalysed by transketolase: tktB (SL1344_2437), SL1344_2309, SL1344_2310, tktA (SL1344_3052).
7. Sedoheptulose 7-phosphate + D-Glyceraldehyde 3-phosphate <=> D-Erythrose 4-phosphate + D-Fructose 6-phosphate (R08575, EC 2.2.1.2). Catalysed by transaldolase: talB (SL1344_0007), tal (SL1344_2436).
8. D-Erythrose 4-phosphate + D-Xylulose 5-phosphate <=> D-Fructose 6-phosphate + D-Glyceraldehyde 3-phosphate. D-Fructose 6-phosphate + D-Glyceraldehyde 3-phosphate <=> D-Erythrose 4-phosphate + D-Xylulose 5-phosphate (R01067, EC 2.2.1.1). Catalysed by transketolase: tktB, SL1344_2309, SL1344_2310, tktA.
9. D-Fructose 6-phosphate <=> alpha-D-Glucose 6-phosphate. alpha-D-Glucose 6-phosphate <=> D-Fructose 6-phosphate (R13199, EC 5.3.1.9). Catalysed by glucose-6-phosphate isomerase: pgi (SL1344_4157); glucose-6-phosphate isomerase, archaeal: SL1344_2741.
10. alpha-D-Glucose 6-phosphate <=> beta-D-Glucose 6-phosphate (R02739, EC 5.3.1.9). Catalysed by glucose-6-phosphate isomerase: pgi; glucose-6-phosphate isomerase, archaeal: SL1344_2741.

Formaldehyde assimilation, ribulose monophosphate pathway (module M00345, complete in this genome)
1. D-Ribulose 5-phosphate + Formaldehyde <=> D-arabino-Hex-3-ulose 6-phosphate (R05338, EC 4.1.2.43). Catalysed by 3-hexulose-6-phosphate synthase: hxlA (SL1344_2739).
2. D-arabino-Hex-3-ulose 6-phosphate <=> D-Fructose 6-phosphate (R05339, EC 5.3.1.27). Catalysed by 6-phospho-3-hexuloisomerase: hxlB (SL1344_2740).
3. D-Fructose 6-phosphate => D-Fructose 1,6-bisphosphate. ATP + D-Fructose 6-phosphate <=> ADP + D-Fructose 1,6-bisphosphate (R00756, EC 2.7.1.11). Catalysed by 6-phosphofructokinase 1: pfkA (SL1344_4011); 6-phosphofructokinase 2: pfkB (SL1344_1261).
4. D-Fructose 1,6-bisphosphate <=> D-Glyceraldehyde 3-phosphate. D-Fructose 1,6-bisphosphate <=> Glycerone phosphate + D-Glyceraldehyde 3-phosphate (R01068, EC 4.1.2.13). Catalysed by fructose-bisphosphate aldolase, class II: fba (SL1344_3044); fructose-bisphosphate aldolase, class I: fbaB (SL1344_2118).

Entner-Doudoroff pathway, glucose-6P => glyceraldehyde-3P + pyruvate (module M00008, complete in this genome)
1. beta-D-Glucose 6-phosphate => D-Glucono-1,5-lactone 6-phosphate. Reaction R02736 (zwf), as in step 1 of module M00004.
2. D-Glucono-1,5-lactone 6-phosphate => 6-Phospho-D-gluconate. Reaction R02035 (ybhE), as in step 2 of module M00004.
3. 6-Phospho-D-gluconate => 2-Dehydro-3-deoxy-6-phospho-D-gluconate. 6-Phospho-D-gluconate <=> 2-Dehydro-3-deoxy-6-phospho-D-gluconate + H2O (R02036, EC 4.2.1.12). Catalysed by phosphogluconate dehydratase: edd (SL1344_1819).
4. 2-Dehydro-3-deoxy-6-phospho-D-gluconate <=> D-Glyceraldehyde 3-phosphate + Pyruvate (R05605, EC 4.1.2.14). Catalysed by 2-dehydro-3-deoxyphosphogluconate aldolase / (4S)-4-hydroxy-2-oxoglutarate aldolase: eda (SL1344_1818); 2-dehydro-3-deoxy-phosphogluconate aldolase: SL1344_3732.

Further reactions
- D-Ribose 5-phosphate <=> 5-Phospho-alpha-D-ribose 1-diphosphate. ATP + D-Ribose 5-phosphate <=> AMP + 5-Phospho-alpha-D-ribose 1-diphosphate (R01049, EC 2.7.6.1). Catalysed by ribose-phosphate pyrophosphokinase: prs (SL1344_1708).
- 2-Dehydro-3-deoxy-D-gluconate => 2-Dehydro-3-deoxy-6-phospho-D-gluconate. ATP + 2-Dehydro-3-deoxy-D-gluconate <=> ADP + 2-Dehydro-3-deoxy-6-phospho-D-gluconate (R01541, EC 2.7.1.45). Catalysed by 2-dehydro-3-deoxygluconokinase: kdgK (SL1344_3577).
- D-Fructose 1,6-bisphosphate => D-Fructose 6-phosphate. D-Fructose 1,6-bisphosphate + H2O <=> D-Fructose 6-phosphate + Orthophosphate (R00762, EC 3.1.3.11). Catalysed by fructose-1,6-bisphosphatase II: glpX (SL1344_4034); fructose-1,6-bisphosphatase I: fbp (SL1344_4348).
- alpha-D-Glucose 6-phosphate <=> beta-D-Fructose 6-phosphate (R02740, EC 5.3.1.9). Catalysed by glucose-6-phosphate isomerase: pgi; glucose-6-phosphate isomerase, archaeal: SL1344_2741.
- D-Gluconic acid => 6-Phospho-D-gluconate. ATP + D-Gluconic acid <=> ADP + 6-Phospho-D-gluconate (R01737, EC 2.7.1.12). Catalysed by gluconokinase: gntK (SL1344_3508), idnK (SL1344_4415).
- D-Gluconic acid <=> 2-Keto-D-gluconic acid. D-Gluconic acid + NADP+ <=> 2-Keto-D-gluconic acid + NADPH + H+ (R01739, EC 1.1.1.215). Catalysed by glyoxylate/hydroxypyruvate/2-ketogluconate reductase: yiaE (SL1344_3612).
- D-Ribose <=> D-Ribose 5-phosphate. ATP + D-Ribose <=> ADP + D-Ribose 5-phosphate (R01051, EC 2.7.1.15). Catalysed by ribokinase: rbsK (SL1344_3852), SL1344_3759.
- alpha-D-Ribose 1-phosphate <=> D-Ribose 5-phosphate (R01057, EC 5.4.2.2, 5.4.2.7). Catalysed by phosphoglucomutase: pgm (SL1344_0680); phosphopentomutase: deoB (SL1344_4496).
- 2-Deoxy-D-ribose 1-phosphate <=> 2-Deoxy-D-ribose 5-phosphate (R02749, EC 5.4.2.7). Catalysed by phosphopentomutase: deoB.
- 2-Deoxy-D-ribose 5-phosphate <=> D-Glyceraldehyde 3-phosphate. 2-Deoxy-D-ribose 5-phosphate <=> D-Glyceraldehyde 3-phosphate + Acetaldehyde (R01066, EC 4.1.2.4). Catalysed by deoxyribose-phosphate aldolase: deoC (SL1344_4494).
- Deoxyribose <=> 2-Deoxy-D-ribose 5-phosphate. 2-Deoxy-D-ribose 5-phosphate + ADP <=> Deoxyribose + ATP (R02750, EC 2.7.1.15). Catalysed by ribokinase: rbsK, SL1344_3759.
- D-Glucose => D-Glucono-1,5-lactone. D-Glucose + Ubiquinone <=> D-Glucono-1,5-lactone + Ubiquinol (R06620, EC 1.1.5.2). Catalysed by quinoprotein glucose dehydrogenase: gcd (SL1344_0170).
- 2-Amino-2-deoxy-D-gluconate => D-Glucosaminate-6-phosphate. 2-Amino-2-deoxy-D-gluconate + Protein N(pi)-phospho-L-histidine <=> D-Glucosaminate-6-phosphate + Protein histidine (R10407, EC 2.7.1.203). Catalysed by D-glucosaminate PTS system EIIA component: SL1344_3737; D-glucosaminate PTS system EIIB component: SL1344_3736; D-glucosaminate PTS system EIIC component: SL1344_3735; D-glucosaminate PTS system EIID component: SL1344_3734.
- D-Glucosaminate-6-phosphate => 2-Dehydro-3-deoxy-6-phospho-D-gluconate. D-Glucosaminate-6-phosphate <=> 2-Dehydro-3-deoxy-6-phospho-D-gluconate + Ammonia (R10408, EC 4.3.1.29). Catalysed by D-glucosaminate-6-phosphate ammonia-lyase: SL1344_3733.

Modules complete in this genome
- Glucuronate degradation, glucuronate => pyruvate + glyceraldehyde-3P (M00061)
- Formaldehyde assimilation, ribulose monophosphate pathway (M00345)
- Pentose phosphate pathway (Pentose phosphate cycle) (M00004)
- PRPP biosynthesis, ribose-5P => PRPP (M00005)
- Pentose phosphate pathway, oxidative phase, glucose-6P => ribulose-5P (M00006)
- Pentose phosphate pathway, non-oxidative phase, fructose-6P => ribose-5P (M00007)
- Entner-Doudoroff pathway, glucose-6P => glyceraldehyde-3P + pyruvate (M00008)
- Pentose phosphate pathway, archaea, fructose-6P => ribose-5P (M00580)
